AGORA2 Salmonella enterica subsp enterica serovar Agona str 07 O 05: Primary amine metabolism
Organism: Salmonella enterica subsp enterica serovar Agona str 07 O 05
3 reactions and 3 genes.

- p-Hydroxyphenylethanolamine <=> (4-hydroxyphenyl)acetaldehyde + Ammonium in the cytosol. Octopamine hydro-lyase (deaminating), encoded by SA07_RS28570 or WP_001530644.1.
- FAD + H2O + trimethylamine => FADH2 + H+ + Trimethylamine N-oxide in the cytosol. NADH:trimethylamine-N-oxide oxidoreductase, irreversible, encoded by SA07_RS25950.
- 2 H+ + NADH + Trimethylamine N-oxide => H2O + NAD+ + trimethylamine in the cytosol. NADH:trimethylamine-N-oxide oxidorductase, irreversible, encoded by SA07_RS25950.